Biosynthesis of vancomycin group antibiotics in Parabacteroides distasonis (strain ATCC 8503 / DSM 20701 / NCTC 11152)
Subsystem of Path2Models BMID000000140276, a genome-scale metabolic model of Parabacteroides distasonis (strain ATCC 8503 / DSM 20701 / NCTC 11152). It holds 1 reaction and 6 genes.
The model assigns no subsystems; reactions are grouped by the KEGG pathway of their KEGG reaction, so a group may be only a fragment of its pathway. Arrows are two-way because the pipeline did not curate directions.

reaction | equation | compartment | EC | gene rule | PMID
MNXR5009_i: dTDPglucose 4,6-hydro-lyase | H2O + dTDP-4-dehydro-6-deoxy-alpha-D-glucose <=> dTDP-alpha-D-glucose | intracellular | 4.2.1.46 | BDI_1050 or BDI_1834 or BDI_3616 or MetaCyc_GCNH_1829_MONOMER or MetaCyc_GCNH_3610_MONOMER or MetaCyc_GCNH_3823_MONOMER | -

Genes: BDI_1050, BDI_1834, BDI_3616, MetaCyc_GCNH_1829_MONOMER, MetaCyc_GCNH_3610_MONOMER, MetaCyc_GCNH_3823_MONOMER